Fatty acid elongation in Shewanella frigidimarina NCIMB 400
Subsystem of Shewanella frigidimarina NCIMB 400 (ModelSEED/ProjectNotebooks), a genome-scale metabolic model of Shewanella frigidimarina NCIMB 400. It holds 18 reactions and 9 genes.
The model file names no subsystems; reactions are grouped by the subsystem or pathway that their identifiers have in BiGG, VMH, KEGG or MetaCyc, so a group may be only a fragment of its pathway.

1. (S)-3-Hydroxydodecanoyl-CoA hydro-lyase, EC 4.2.1.17, 4.2.1.74
   (S)-3-Hydroxydodecanoyl-CoA ⇌ H2O + (2E)-Dodecenoyl-CoA  (cytosol)
   Genes: peg_3345 or peg_3203 or peg_13 or peg_2566

2. (S)-3-Hydroxytetradecanoyl-CoA:NAD+ oxidoreductase, EC 1.1.1.211, 1.1.1.35
   NAD + (S)-3-Hydroxytetradecanoyl-CoA ⇌ 3-Oxotetradecanoyl-CoA + NADH + H+  (cytosol)
   Genes: peg_13 or peg_2566 or peg_1292

3. Lauroyl-CoA:acetyl-CoA C-acyltransferase, EC 2.3.1.16
   Lauroyl-CoA + Acetyl-CoA ⇌ 3-Oxotetradecanoyl-CoA + CoA  (cytosol)
   Genes: peg_12 or peg_1289 or peg_1992 or peg_2567

4. (S)-Hydroxyhexanoyl-CoA hydro-lyase, EC 4.2.1.-, 4.2.1.17, 4.2.1.74
   (S)-Hydroxyhexanoyl-CoA ⇌ H2O + (2E)-Hexenoyl-CoA  (cytosol)
   Genes: peg_3345 or peg_3203 or peg_13 or peg_2566

5. (S)-3-Hydroxyhexadecanoyl-CoA hydro-lyase, EC 4.2.1.17, 4.2.1.74
   (S)-3-Hydroxyhexadecanoyl-CoA ⇌ (2E)-Hexadecenoyl-CoA + H2O  (cytosol)
   Genes: peg_3345 or peg_3203 or peg_13 or peg_2566

6. (S)-Hydroxydecanoyl-CoA:NAD+ oxidoreductase, EC 1.1.1.211, 1.1.1.35
   NAD + (S)-Hydroxydecanoyl-CoA ⇌ 3-Oxodecanoyl-CoA + NADH + H+  (cytosol)
   Genes: peg_13 or peg_2566 or peg_1292

7. Octanoyl-CoA:acetyl-CoA C-acyltransferase, EC 2.3.1.16
   Acetyl-CoA + Octanoyl-CoA ⇌ 3-Oxodecanoyl-CoA + CoA  (cytosol)
   Genes: peg_12 or peg_1289 or peg_1992 or peg_2567

8. Decanoyl-CoA:acetyl-CoA C-acyltransferase, EC 2.3.1.16
   Acetyl-CoA + Decanoyl-CoA ⇌ 3-Oxododecanoyl-CoA + CoA  (cytosol)
   Genes: peg_12 or peg_1289 or peg_1992 or peg_2567

9. (S)-3-Hydroxydodecanoyl-CoA:NAD+ oxidoreductase, EC 1.1.1.211, 1.1.1.35
   NAD + (S)-3-Hydroxydodecanoyl-CoA ⇌ 3-Oxododecanoyl-CoA + NADH + H+  (cytosol)
   Genes: peg_13 or peg_2566 or peg_1292

10. (S)-3-Hydroxytetradecanoyl-CoA hydro-lyase, EC 4.2.1.17, 4.2.1.74
   (S)-3-Hydroxytetradecanoyl-CoA ⇌ H2O + (2E)-Tetradecenoyl-CoA  (cytosol)
   Genes: peg_3345 or peg_3203 or peg_13 or peg_2566

11. Hexanoyl-CoA:acetyl-CoA C-acyltransferase, EC 2.3.1.16
   Acetyl-CoA + Hexanoyl-CoA ⇌ 3-Oxooctanoyl-CoA + CoA  (cytosol)
   Genes: peg_12 or peg_1289 or peg_1992 or peg_2567

12. (S)-Hydroxyoctanoyl-CoA:NAD+ oxidoreductase, EC 1.1.1.211, 1.1.1.35
   NAD + (S)-Hydroxyoctanoyl-CoA ⇌ 3-Oxooctanoyl-CoA + NADH + H+  (cytosol)
   Genes: peg_13 or peg_2566 or peg_1292

13. (S)-Hydroxyoctanoyl-CoA hydro-lyase, EC 4.2.1.17, 4.2.1.74
   (S)-Hydroxyoctanoyl-CoA ⇌ H2O + (2E)-Octenoyl-CoA  (cytosol)
   Genes: peg_3345 or peg_3203 or peg_13 or peg_2566

14. (S)-Hydroxydecanoyl-CoA hydro-lyase, EC 4.2.1.17, 4.2.1.74
   (S)-Hydroxydecanoyl-CoA ⇌ H2O + (2E)-Decenoyl-CoA  (cytosol)
   Genes: peg_3345 or peg_3203 or peg_13 or peg_2566

15. (S)-Hydroxyhexanoyl-CoA:NAD+ oxidoreductase, EC 1.1.1.211, 1.1.1.35
   NAD + (S)-Hydroxyhexanoyl-CoA ⇌ NADH + H+ + 3-Oxohexanoyl-CoA  (cytosol)
   Genes: peg_13 or peg_2566 or peg_1292

16. Acetyl-CoA:acetyl-CoA C-acetyltransferase, EC 2.3.1.16, 2.3.1.9
   Acetyl-CoA + Butyryl-CoA ⇌ CoA + 3-Oxohexanoyl-CoA  (cytosol)
   Genes: peg_12 or peg_1289 or peg_1992 or peg_2567

17. (S)-3-Hydroxyhexadecanoyl-CoA:NAD+ oxidoreductase, EC 1.1.1.211, 1.1.1.35
   (S)-3-Hydroxyhexadecanoyl-CoA + NAD ⇌ NADH + 3-Oxopalmitoyl-CoA + H+  (cytosol)
   Genes: peg_13 or peg_2566 or peg_1292

18. myristoyl-CoA:acetylCoA C-myristoyltransferase, EC 2.3.1.155, 2.3.1.16
   Myristoyl-CoA + Acetyl-CoA ⇌ CoA + 3-Oxopalmitoyl-CoA  (cytosol)
   Genes: peg_12 or peg_1289 or peg_1992 or peg_2567